One subsystem of blankName (saracardoso/Metabolic_Models), a genome-scale metabolic model of Homo sapiens: 11 reactions and 8 genes.

1. MAR01979, EC 1.1.1.145
   NAD+ + pregnenolone => H+ + NADH + pregn-5-ene-3,20-dione  (cytosol)
   Genes: HSD3B1 or HSD3B2
   Evidence: PMID 2243100, 2770297, 1944309, 12832414 Closed in the default model.

2. MAR01980, EC 5.3.3.1
   pregn-5-ene-3,20-dione => progesterone  (cytosol)
   Genes: HSD3B1 or HSD3B2
   Evidence: PMID 2243100, 2770297, 1944309, 12832414 Closed in the default model.

3. MAR01981, EC 1.14.99.9
   H+ + NADPH + O2 + progesterone => 17alpha-hydroxyprogesterone + H2O + NADP+  (cytosol)
   Genes: CYP17A1
   Evidence: PMID 10406467

4. MAR01985, EC 1.14.99.-
   17alpha-hydroxyprogesterone + NADPH + O2 => 4-androstene-3,17-dione + acetate + H2O + NADP+  (cytosol)
   Genes: CYP17A1 or BCO2
   Evidence: PMID 7578007, 10049998, 10049998, 7578007

5. MAR01988, EC 1.14.99.10
   17alpha-hydroxyprogesterone + H+ + NADPH + O2 => 11-deoxycortisol + H2O + NADP+  (cytosol)
   Genes: CYP21A2
   Evidence: PMID 3487786, 3038528 Closed in the default model.

6. MAR01987, EC 1.14.99.-
   17alpha-hydroxyprogesterone + NADPH + O2 <=> 4-androstene-3,17-dione + acetate + H2O + NADP+  (endoplasmic reticulum)
   Genes: CYP17A1 or BCO2
   Evidence: PMID 7578007, 10049998, 10049998, 7578007

7. MAR01995, EC 1.14.15.4
   11-deoxycortisol + H+ + NADPH + O2 => cortisol + H2O + NADP+  (mitochondria)
   Genes: CYP11B1 or CYP11B2
   Evidence: PMID 2592361, 1741400, 9536209

8. MAR02000, EC 1.14.15.4, 1.14.99.-
   cortisol + H+ + 2 NADPH + O2 => 11beta-hydroxyandrost-4-ene-3,17-dione + acetate + 2 H2O + 2 NADP+  (mitochondria)
   Genes: CYP17A1 or CYP11B1 or CYP11B2 or BCO2
   Evidence: PMID 10049998

9. MAR01996, EC 1.1.1.146
   cortisol + NADP+ => cortisone + H+ + NADPH  (cytosol)
   Genes: HSD11B1
   Evidence: PMID 1885595

10. MAR01999, EC 1.14.15.4, 1.14.99.9
   cortisol + H+ + 2 NADPH + O2 => 11beta-hydroxyandrost-4-ene-3,17-dione + acetate + 2 H2O + 2 NADP+  (cytosol)
   Genes: CYP17A1 or CYP11B1 or CYP11B2 or BCO2
   Evidence: PMID 10049998

11. MAR02001, EC 1.14.15.4, 1.14.99.-
   cortisol + H+ + 2 NADPH + O2 => 11beta-hydroxyandrost-4-ene-3,17-dione + acetate + 2 H2O + 2 NADP+  (endoplasmic reticulum)
   Genes: CYP17A1 or CYP11B1 or CYP11B2 or BCO2
   Evidence: PMID 10049998

Genes: HSD3B1, HSD3B2, CYP17A1, BCO2, CYP21A2, CYP11B1, CYP11B2, HSD11B1

Subsystem: Glucocorticoid biosynthesis